A KEGG organism pathway
Organism: Cellulomonas sp. PSBB021 (Prokaryotes > Bacteria > Actinomycetota > Cellulomonas)
Derived from the reference map by orthology, which does not show that the pathway is active here.

Reaction sequence 1:
Step 1: Acetyl-CoA + Oxaloacetate <=> Citrate. Citrate + CoA <=> Acetyl-CoA + H2O + Oxaloacetate (R00351, EC 2.3.3.1). Catalysed by citrate synthase: CBP52_00340.
Step 2: Citrate <=> cis-Aconitate. Citrate <=> cis-Aconitate + H2O (R01325, EC 4.2.1.3). Catalysed by aconitate hydratase: CBP52_05760.
Step 3: cis-Aconitate <=> Isocitrate. Isocitrate <=> cis-Aconitate + H2O (R01900, EC 4.2.1.3). Catalysed by aconitate hydratase: CBP52_05760.
Step 4: Isocitrate => Glyoxylate. Isocitrate <=> Succinate + Glyoxylate (R00479, EC 4.1.3.1). Catalysed by isocitrate/methylisocitrate lyase: CBP52_17255.
Step 5: Acetyl-CoA + Glyoxylate <=> (S)-Malate. (S)-Malate + CoA <=> Acetyl-CoA + H2O + Glyoxylate (R00472, EC 2.3.3.9). Catalysed by malate synthase: CBP52_17250.
Step 6: (S)-Malate <=> Oxaloacetate. (S)-Malate + NAD+ <=> Oxaloacetate + NADH + H+ (R00342, EC 1.1.1.37). Catalysed by malate dehydrogenase: CBP52_04065, CBP52_08835.

Further reactions:
* Acetyl-CoA => Acetoacetyl-CoA. 2 Acetyl-CoA <=> CoA + Acetoacetyl-CoA (R00238, EC 2.3.1.9). Catalysed by acetyl-CoA C-acetyltransferase: CBP52_10795.
* Propanoyl-CoA => (S)-Methylmalonyl-CoA. ATP + Propanoyl-CoA + HCO3- <=> ADP + Orthophosphate + (S)-Methylmalonyl-CoA (R01859, EC 6.4.1.3). Catalysed by acetyl-CoA/propionyl-CoA/long-chain acyl-CoA carboxylase, biotin carboxylase, biotin carboxyl carrier protein: CBP52_00580; propionyl-CoA/long-chain acyl-CoA carboxylase carboxyl transferase subunit: CBP52_00615.
* 2-Phosphoglycolate => Glycolate. 2-Phosphoglycolate + H2O <=> Glycolate + Orthophosphate (R01334, EC 3.1.3.18). Catalysed by phosphoglycolate phosphatase: CBP52_02635, CBP52_02645.
* Hydrogen peroxide => Oxygen. 2 Hydrogen peroxide <=> Oxygen + 2 H2O (R00009, EC 1.11.1.6). Catalysed by catalase: CBP52_03490.
* Glycine => L-Serine. 5,10-Methylenetetrahydrofolate + Glycine + H2O <=> Tetrahydrofolate + L-Serine (R00945, EC 2.1.2.1). Catalysed by glycine hydroxymethyltransferase: CBP52_08780.
* Glycine => Ammonia. Glycine + Tetrahydrofolate + NAD+ <=> 5,10-Methylenetetrahydrofolate + Ammonia + CO2 + NADH + H+ (R01221, EC 1.4.1.27). Catalysed by glycine cleavage system P protein (glycine dehydrogenase): CBP52_14650; dihydrolipoyl dehydrogenase: CBP52_06215; glycine cleavage system T protein (aminomethyltransferase): CBP52_14655; glycine cleavage system H protein: CBP52_14660.
* Formate <=> CO2. Formate + NAD+ <=> H+ + CO2 + NADH (R00519, EC 1.17.1.9). Catalysed by formate dehydrogenase major subunit: CBP52_09150.
* 2-Oxoglutarate + Glyoxylate => 2-Hydroxy-3-oxoadipate. 2-Hydroxy-3-oxoadipate + CO2 <=> 2-Oxoglutarate + Glyoxylate (R00474, EC 2.2.1.5). Catalysed by multifunctional 2-oxoglutarate metabolism enzyme: CBP52_01545.
* L-Glutamate => L-Glutamine. ATP + L-Glutamate + Ammonia <=> ADP + Orthophosphate + L-Glutamine (R00253, EC 6.3.1.2). Catalysed by glutamine synthetase: CBP52_06270, CBP52_06375.
* D-Glycerate => 2-Phospho-D-glycerate. D-Glycerate + ATP <=> 2-Phospho-D-glycerate + ADP (R08572, EC 2.7.1.165). Catalysed by glycerate 2-kinase: CBP52_06045.
* Acetate => Acetyl-CoA. ATP + Acetate + CoA <=> AMP + Diphosphate + Acetyl-CoA (R00235, EC 6.2.1.1). Catalysed by acetyl-CoA synthetase: CBP52_10305.
* 4-Hydroxy-2-oxoglutarate <=> Pyruvate + Glyoxylate (R00470, EC 4.1.3.42). Catalysed by 2-dehydro-3-deoxyphosphogluconate aldolase / (4S)-4-hydroxy-2-oxoglutarate aldolase: CBP52_11240.
* N-Formylderivatives => Formate. 10-Formyltetrahydrofolate + H2O <=> Formate + Tetrahydrofolate (R00944, EC 3.5.1.10). Catalysed by formyltetrahydrofolate deformylase: CBP52_08825.

Name of this pathway: Glyoxylate and dicarboxylate metabolism - Cellulomonas sp. PSBB021
KEGG pathway cez00630
Class: Metabolism > Carbohydrate metabolism

Modules complete in this genome:
* Glyoxylate cycle (M00012)
* Glycine cleavage system (M00621)
